Phenylalanine metabolism in Streptococcus mitis
Subsystem of 28037.212 (emmamglass/ProbioticsAndWomensHealth), a genome-scale metabolic model of Streptococcus mitis. It holds 8 reactions and 12 genes.
The model file names no subsystems; reactions are grouped by the subsystem or pathway that their identifiers have in BiGG, VMH, KEGG or MetaCyc, so a group may be only a fragment of its pathway.
The model names genes by KEGG entries, such as cbae:COR50_09245. These are probably homologs, not this organism's own genes.

1. Caffeoyl-CoA O-methyltransferase, EC 2.1.1.104
   Caffeoyl-CoA + S-Adenosyl-L-methionine ⇌ Feruloyl-CoA + S-Adenosyl-homocysteine + H+  (cytosol)
   Genes: cbae:COR50_09245

2. Acetaldehyde Dehydrogenase (Acetylating), EC 1.2.1.10
   NAD + CoA + Acetaldehyde ⇌ NADH + Acetyl-CoA + H+  (cytosol)
   Genes: sgw:D7D53_08255

3. 2-phenylacetamide amidohydrolase, EC 3.5.1.4
   2-Phenylacetamide + H2O + H+ ⇌ NH3 + PACT  (cytosol)
   Genes: lagg:B0E33_10030 or fbt:D770_25305 or vei:Veis_0353

4. Phenylacetate-Coa Ligase, EC 6.2.1.30
   PACT + ATP + CoA → PPi + AMP + 2 H+ + Phenylacetyl-CoA  (cytosol)
   Genes: dov:DSCO28_35770 or dba:Dbac_1405 or dwd:DSCW_47150

5. Phenylacetyl-Coa:Oxygen Oxidoreductase (1,2-Epoxidizing), EC 1.14.13.149
   Phenylacetyl-CoA + NADPH + O2 + H+ → 2-(1,2-Epoxy-1,2-dihydrophenyl)acetyl-CoA + H2O + NADP  (cytosol)
   Genes: afq:AFA_11855

6. R09840, EC 3.1.2.-
   H2O + Phenylacetyl-CoA → 2-phenylacetate + CoA + H+  (cytosol)
   Genes: ebt:EBL_c16640

7. Phenylalanine Transaminase, EC 2.6.1.1, 2.6.1.5, 2.6.1.57
   L-Glutamate + Phenylpyruvate ⇌ 2-Oxoglutarate + L-Phenylalanine  (cytosol)
   Genes: mdv:C5Q96_00430

8. 2,3-Dehydroadipyl-Coa Hydratase, EC 4.2.1.17
   (3S)-3-Hydroxyadipyl-CoA ⇌ 5-Carboxy-2-pentenoyl-CoA + H2O  (cytosol)
   Genes: dex:HWD60_13890

Genes: afq:AFA_11855, dov:DSCO28_35770, dba:Dbac_1405, dwd:DSCW_47150, cbae:COR50_09245, sgw:D7D53_08255, lagg:B0E33_10030, fbt:D770_25305, vei:Veis_0353, mdv:C5Q96_00430, dex:HWD60_13890, ebt:EBL_c16640